59310.49 (emmamglass/ProbioticsAndWomensHealth): Aminobenzoate degradation
Organism: Streptococcus macedonicus
6 reactions and 10 genes.
The model file names no subsystems; reactions are grouped by the subsystem or pathway that their identifiers have in BiGG, VMH, KEGG or MetaCyc, so a group may be only a fragment of its pathway.
Identifiers like bph:Bphy_7446 are KEGG genes, often of other species, which seem to stand in for this genome's matching genes.

1. 4-Nitrophenylphosphatase (rxn27618_c), EC 3.1.3.1, 3.1.3.2, 3.1.3.41
   4-Nitrophenyl phosphate + H2O <-> PNP + Phosphate  (cytosol)
   Genes: bph:Bphy_7446 or stb:SGPB_1349

2. 4-Hydroxybenzoate Carboxy-Lyase (Phenol-Forming) (rxn00921_c), EC 4.1.1.61
   4-Hydroxybenzoate + H+ -> Phenol + CO2  (cytosol)
   Genes: tfr:BR63_07750

3. vanillin:NAD oxidoreductase (rxn03969_c), EC 1.2.1.67
   Vanillin + H2O + NAD <-> Vanillate + NADH + 2 H+  (cytosol)
   Genes: phr:C6569_00880 or pstg:E8M01_18255

4. Acylamide aminohydrolase (rxn03869_c), EC 3.5.1.4
   Benzamide + H2O -> Benzoate + NH3  (cytosol)
   Genes: lagg:B0E33_10030 or fbt:D770_25305 or vei:Veis_0353

5. Benzoyl phosphate phosphohydrolase (rxn01034_c), EC 3.6.1.7
   Benzoyl phosphate + H2O -> Phosphate + H+ + Benzoate  (cytosol)
   Genes: stb:SGPB_1630

6. (S)-2-Hydroxy-2-Phenylacetate:Acceptor 2-Oxidoreductase (rxn07479_c), EC 1.1.99.31
   (S)-Mandelate + FMN <-> Benzoylformate + FMNH2  (cytosol)
   Genes: bhm:D558_0941